One subsystem of AGORA 1.03 Neisseria elongata subsp. glycolytica ATCC 29315, a genome-scale metabolic model of Neisseria elongata subsp. glycolytica ATCC 29315: 4 reactions and 4 genes.

1. D-Fructose 1-Phosphate D-Glyceraldehyde-3-Phosphate-Lyase, EC 4.1.2.13
   D-Fructose 1-phosphate <=> Dihydroxyacetone phosphate + D-Glyceraldehyde  (cytosol)
   Genes: g.2182.peg.913

2. Mannose-6-Phosphate Isomerase, EC 5.3.1.8
   D-Mannose 6-phosphate <=> D-Fructose 6-phosphate  (cytosol)
   Genes: g.2182.peg.492

3. UTP:D-Fructose-6-Phosphate 1-Phosphotransferase
   D-Fructose 6-phosphate + UTP => D-Fructose 1,6-bisphosphate + H+ + UDP  (cytosol)
   Genes: g.2182.peg.1273

4. xylose isomerase, EC 5.3.1.5
   D-glucose <=> D-Fructose  (cytosol)
   Genes: g.2182.peg.2742

Genes: g.2182.peg.913, g.2182.peg.492, g.2182.peg.2742, g.2182.peg.1273

Subsystem: Fructose and mannose metabolism